Tyrosine, Tryptophan, and Phenylalanine Metabolism in an organism or community that the file does not name
Subsystem of L_delbrueckii_subsp_delbrueckii (behzadk/ParaGEM), a genome-scale metabolic model of an organism or community that the file does not name. It holds 5 reactions and 4 genes.
The model file names no subsystems; reactions are grouped by the subsystem or pathway that their identifiers have in BiGG, VMH, KEGG or MetaCyc, so a group may be only a fragment of its pathway.

- Chorismate -> Prephenate in the cytosol. Chorismate mutase (EC 5.4.99.5), encoded by KRK27643_1.
- NAD+ + Prephenate -> 3-(4-Hydroxyphenyl)pyruvate + CO2 + NADH in the cytosol. Prephenate dehydrogenase (EC 1.3.1.12), encoded by KRK17899_1.
- 2-Oxoglutarate + L-Tyrosine <-> 3-(4-Hydroxyphenyl)pyruvate + L-Glutamate in the cytosol. Tyrosine transaminase (EC 2.6.1.1, 2.6.1.5, 2.6.1.57), encoded by KRK19391_1.
- 2-Oxoglutarate + L-Phenylalanine <-> L-Glutamate + Phenylpyruvate in the cytosol. Phenylalanine transaminase (EC 2.6.1.9), encoded by KRK19391_1 or KRK24227_1.
- CoA + Phenylpyruvate + Ferredoxin (oxidized form 4:2) <-> CO2 + H+ + Phenylacetyl-CoA + Ferredoxin (reduced form 4:2) in the cytosol. Indolepyruvate ferredoxin oxidoreductase (phenylpyvurate), no gene assigned.